Cardiolipin Biosynthesis CL(16:0/i-19:0/i-20:0/i-22:0) (SMP0283442)

Organism: Mus musculus
Category: Metabolite Pathway / Metabolic

Summary:
Cardiolipin (CL) is an important component of the inner mitochondrial membrane where it constitutes about 20% of the total lipid composition. It is essential for the optimal function of numerous enzymes that are involved in mitochondrial energy metabolism (Wikipedia). Cardiolipin biosynthesis occurs mainly in the mitochondria, but there also exists an alternative synthesis route for CDP-diacylglycerol that takes place in the endoplasmic reticulum. This second route may supplement this pathway. All membrane-localized enzymes are coloured dark green in the image. First, dihydroxyacetone phosphate (or glycerone phosphate) from glycolysis is used by the cytosolic enzyme glycerol-3-phosphate dehydrogenase [NAD(+)] to synthesize sn-glycerol 3-phosphate. Second, the mitochondrial outer membrane enzyme glycerol-3-phosphate acyltransferase esterifies an acyl-group to the sn-1 position of sn-glycerol 3-phosphate to form 1-acyl-sn-glycerol 3-phosphate (lysophosphatidic acid or LPA). Third, the enzyme 1-acyl-sn-glycerol-3-phosphate acyltransferase converts LPA into phosphatidic acid (PA or 1,2-diacyl-sn-glycerol 3-phosphate) by esterifying an acyl-group to the sn-2 position of the glycerol backbone. PA is then transferred to the inner mitochondrial membrane to continue cardiolipin synthesis. Fourth, magnesium-dependent phosphatidate cytidylyltransferase catalyzes the conversion of PA into CDP-diacylglycerol. Fifth, CDP-diacylglycerol--glycerol-3-phosphate 3-phosphatidyltransferase synthesizes phosphatidylglycerophosphate (PGP). Sixth, phosphatidylglycerophosphatase and protein-tyrosine phosphatase dephosphorylates PGP to form phosphatidylglycerol (PG). Last, cardiolipin synthase catalyzes the synthesis of cardiolipin by transferring a phosphatidyl group from a second CDP-diacylglycerol to PG. It requires a divalent metal cation cofactor.

Proteins:
Glycerol-3-phosphate dehydrogenase [NAD(+)], cytoplasmic (Gpd1, P13707); Glycerol-3-phosphate dehydrogenase [NAD(+)], cytoplasmic (Gpd1, Q5DTS5); 1-Acyl-sn-glycerol-3-phosphate acyltransferase epsilon (Agpat5, Q9D1E8); 1-acyl-sn-glycerol-3-phosphate acyltransferase epsilon (Agpat5, Q8CGN6); Phosphatidate cytidylyltransferase 2 (Cds2, Q99L43); Phosphatidate cytidylyltransferase 2 (Cds2, Q6NSU1); CDP-diacylglycerol--glycerol-3-phosphate 3-phosphatidyltransferase, mitochondrial (Pgs1, Q8BHF7); CDP-diacylglycerol--glycerol-3-phosphate 3-phosphatidyltransferase, mitochondrial (Pgs1, Q8R4R7); Phosphatidylglycerophosphatase and protein-tyrosine phosphatase 1 (Ptpmt1, Q66GT5); Phosphatidylglycerophosphatase and protein-tyrosine phosphatase 1 (Ptpmt1, Q9D622); Glycerol-3-phosphate acyltransferase; Cardiolipin synthase

Genes in the diagram:
Gpam, Crls1

Metabolites:
CDP-DG(16:0/i-19:0); CDP-DG(i-20:0/i-22:0); Coenzyme A; Cytidine monophosphate; Cytidine triphosphate; Dihydroxyacetone phosphate; Glycerol 3-phosphate; Hydrogen Ion; Isononadecanoyl-CoA; LysoPA(16:0/0:0); NAD; NADH; PA(16:0/i-19:0); PG(16:0/16:0); PGP(16:0/i-19:0); Phosphate; Pyrophosphate; Water

Reactions among these elements:
1. Dihydroxyacetone phosphate + NADH => Glycerol 3-phosphate + NAD; enzyme: Glycerol-3-phosphate dehydrogenase [NAD(+)], cytoplasmic (Gpd1)

References:
PMID 3027100, PMID 3755721, PMID 3015943, PMID 1721057, PMID 16682971, PMID 16141072